One subsystem of SGB_006 (petemeng/metagenomics-best-practices), a genome-scale metabolic model of an organism or community that the file does not name: 10 reactions and 6 genes.

- Pyruvate + NAD + CoA → CO2 + NADH + Acetyl-CoA in the cytosol. pyruvate:NAD+ 2-oxidoreductase (CoA-acetylating) (EC 1.2.1.104), encoded by SGB_006__k141_31667_2 and SGB_006__k141_52449_2.
- NAD + Glycine + Tetrahydrofolate → CO2 + NADH + NH3 + 5-10-Methylenetetrahydrofolate in the cytosol. glycine synthase (EC 1.4.4.2), encoded by SGB_006__k141_47713_2.
- NAD + Dihydrolipoamide ⇌ H+ + NADH + Lipoamide in the cytosol. Dihydrolipoamide:NAD+ oxidoreductase (EC 1.8.1.4), no gene assigned.
- H+ + NAD + CoA + 2-Oxoadipate → CO2 + NADH + Glutaryl-CoA in the cytosol. 2-oxoadipate dehydrogenase complex (EC 1.2.4.2), encoded by SGB_006__k141_8502_8 or SGB_006__k141_8502_9.
- H2O + 5-10-Methenyltetrahydrofolate ⇌ H+ + 5-Formyltetrahydrofolate in the cytosol. S-Aminomethyldihydrolipoylprotein:(6S)-tetrahydrofolate aminomethyltransferase (ammonia-forming) (EC 2.1.2.10), encoded by SGB_006__k141_47713_4.
- NAD + CoA + 2-Oxoglutarate → CO2 + NADH + Succinyl-CoA in the cytosol. 2-Oxoglutarate dehydrogenase complex (EC 1.2.4.2), encoded by SGB_006__k141_8502_8 or SGB_006__k141_8502_9.
- NAD + Dihydrolipoamide-E ⇌ H+ + NADH + Enzyme N6-(lipoyl)lysine in the cytosol. enzyme N6-(dihydrolipoyl)lysine:NAD+ oxidoreductase (EC 1.8.1.4), no gene assigned.
- H+ + Glycine + Lipoylprotein ⇌ CO2 + S-Aminomethyldihydrolipoylprotein in the cytosol. glycine:lipoylprotein oxidoreductase (decarboxylating and acceptor-aminomethylating) (EC 1.4.4.2), encoded by SGB_006__k141_47713_2.
- Tetrahydrofolate + S-Aminomethyldihydrolipoylprotein → NH3 + 5-10-Methylenetetrahydrofolate + Dihydrolipolprotein in the cytosol. S-aminomethyldihydrolipoylprotein:(6S)-tetrahydrofolate aminomethyltransferase (ammonia-forming) (EC 2.1.2.10), encoded by SGB_006__k141_47713_4.
- NAD + Dihydrolipolprotein ⇌ H+ + NADH + Lipoylprotein in the cytosol. dihydrolipoylprotein:NAD+ oxidoreductase (EC 1.8.1.4), no gene assigned.

Subsystem: glycine cleavage